EMBL GEMs Cetobacterium somerae ATCC BAA 474: Murein Recycling
Organism: Cetobacterium somerae ATCC BAA 474
23 reactions and 11 genes.
The model file names no subsystems; reactions are grouped by the subsystem or pathway that their identifiers have in BiGG, VMH, KEGG or MetaCyc, so a group may be only a fragment of its pathway.

1. Tripeptide (LalaDgluMdap) transport via ABC system (periplasm) (3PEPTabcpp)
   ATP [cytosol] + H2O [cytosol] + L-alanine-D-glutamate-meso-2,6-diaminoheptanedioate [periplasm] -> L-alanine-D-glutamate-meso-2,6-diaminoheptanedioate [cytosol] + ADP [cytosol] + H+ [cytosol] + Phosphate [cytosol]

2. UDP-N-acetylmuramate:L-alanyl-gamma-D-glutamyl-meso-diaminopimelate ligase (UM3PL)
   L-alanine-D-glutamate-meso-2,6-diaminoheptanedioate + ATP + UDP-N-acetylmuramate -> ADP + H+ + Phosphate + UDP-N-acetylmuramoyl-L-alanyl-D-gamma-glutamyl-meso-2,6-diaminopimelate  (cytosol)

3. L-alanyl-gamma-L-glutamate peptidase (LALGP), EC 3.4.13.18
   L-alanine-L-glutamate + H2O -> L-Alanine + L-Glutamate  (cytosol)
   Genes: WP_023052377.1

4. Murein D,D-endopeptidase (murein5px4p) (periplasm) (MDDEP3pp)
   H2O + Two disacharide linked murein units, pentapeptide crosslinked tetrapeptide (A2pm->D-ala) (middle of chain) -> Two linked disacharide pentapeptide and tetrapeptide murein units (uncrosslinked, middle of chain)  (periplasm)
   Genes: WP_084537673.1

5. Murein D,D-endopeptidase (murein4px4px4p) (periplasm) (MDDEP4pp)
   H2O + Three disacharide linked murein units (tetrapeptide crosslinked tetrapeptide (A2pm->D-ala) & tetrapeptide corsslinked tetrapeptide (A2pm->D-ala)) (middle of chain) -> Three disacharide linked murein units (tetrapeptide crosslinked tetrapeptide (A2pm->D-ala), one uncrosslinked tetrapaptide) (middle of chain)  (periplasm)
   Genes: WP_084537673.1

6. Murein lytic transglycosylase (murein4px4p4p) (periplasm) (MLTGY4pp)
   Three disacharide linked murein units (tetrapeptide crosslinked tetrapeptide (A2pm->D-ala), one uncrosslinked tetrapaptide) (middle of chain) -> N-Acetyl-D-glucosamine(anhydrous)N-Acetylmuramyl-tetrapeptide + Two disacharide linked murein units, tetrapeptide corsslinked tetrapeptide (A2pm->D-ala) (middle of chain)  (periplasm)
   Genes: WP_023050859.1

7. GlcNAc-anhMurNAc tetrapeptide transport in via proton symport (periplasm) (AGM4Pt2pp)
   N-Acetyl-D-glucosamine(anhydrous)N-Acetylmuramyl-tetrapeptide [periplasm] + H+ [periplasm] -> N-Acetyl-D-glucosamine(anhydrous)N-Acetylmuramyl-tetrapeptide [cytosol] + H+ [cytosol]

8. N-Acetyl-D-glucosamine(anhydrous)N-Acetylmuramyl-tetrapeptide amidase (AGM4PA)
   N-Acetyl-D-glucosamine(anhydrous)N-Acetylmuramyl-tetrapeptide + H2O -> L-alanine-D-glutamate-meso-2,6-diaminoheptanedioate-D-alanine + N-Acetyl-D-glucosamine(anhydrous)N-Acetylmuramic acid  (cytosol)
   Genes: WP_023049817.1 or WP_040406857.1

9. Tetrapeptide L,D-carboxypeptidase (4PCP)
   L-alanine-D-glutamate-meso-2,6-diaminoheptanedioate-D-alanine + H2O -> L-alanine-D-glutamate-meso-2,6-diaminoheptanedioate + D-Alanine  (cytosol)
   Genes: WP_023050741.1 or WP_023051594.1

10. N-Acetyl-D-glucosamine(anhydrous)N-Acetylmuramyl beta -1,4-N-acetylglucosaminidase (AGMH)
   N-Acetyl-D-glucosamine(anhydrous)N-Acetylmuramic acid + H2O -> N-Acetyl-D-glucosamine + 1,6-anhydrous-N-Acetylmuramate  (cytosol)

11. N-acetylglucosamine kinase (ACGAMK), EC 2.7.1.59
   N-Acetyl-D-glucosamine + ATP -> N-Acetyl-D-glucosamine 6-phosphate + ADP + H+  (cytosol)

12. 1,6-anhydrous-N-Acetylmuramate kinase (ANHMK)
   1,6-anhydrous-N-Acetylmuramate + ATP + H2O -> N-acetylmuramate 6-phosphate + ADP + H+  (cytosol)

13. N-Acetyl-D-glucosamine(anhydrous)N-Acetylmuramyl-tetrapeptide L,D-carboxypeptidase (AGM4PCP)
   N-Acetyl-D-glucosamine(anhydrous)N-Acetylmuramyl-tetrapeptide + H2O -> D-Alanine + N-Acetyl-D-glucosamine(anhydrous)N-Acetylmuramyl-tripeptide  (cytosol)
   Genes: WP_023050741.1 or WP_023051594.1

14. N-Acetyl-D-glucosamine(anhydrous)N-Acetylmuramyl-tripeptide amidase (AGM3PA)
   N-Acetyl-D-glucosamine(anhydrous)N-Acetylmuramyl-tripeptide + H2O -> L-alanine-D-glutamate-meso-2,6-diaminoheptanedioate + N-Acetyl-D-glucosamine(anhydrous)N-Acetylmuramic acid  (cytosol)
   Genes: WP_023049817.1 or WP_040406857.1

15. N-Acetyl-D-glucosamine(anhydrous)N-Acetylmuramyl-tetrapeptide beta -1,4-N-acetylglucosaminidase (AGM4PH)
   N-Acetyl-D-glucosamine(anhydrous)N-Acetylmuramyl-tetrapeptide + H2O -> N-Acetyl-D-glucosamine + 1,6-anhydrous-N-Acetylmuramyl-tetrapeptide  (cytosol)

16. Anhydrous-N-Acetylmuramyl-tetrapeptide amidase (AM4PA)
   1,6-anhydrous-N-Acetylmuramyl-tetrapeptide + H2O -> L-alanine-D-glutamate-meso-2,6-diaminoheptanedioate-D-alanine + 1,6-anhydrous-N-Acetylmuramate  (cytosol)
   Genes: WP_023049817.1 or WP_040406857.1

17. Anhydrous-N-Acetylmuramyl-tetrapeptide L,D-carboxypeptidase (AM4PCP)
   1,6-anhydrous-N-Acetylmuramyl-tetrapeptide + H2O -> D-Alanine + 1,6-anhydrous-N-Acetylmuramyl-tripeptide  (cytosol)
   Genes: WP_023050741.1 or WP_023051594.1

18. Anhydrous-N-Acetylmuramyl-tripeptide amidase (AM3PA)
   1,6-anhydrous-N-Acetylmuramyl-tripeptide + H2O -> L-alanine-D-glutamate-meso-2,6-diaminoheptanedioate + 1,6-anhydrous-N-Acetylmuramate  (cytosol)
   Genes: WP_023049817.1 or WP_040406857.1

19. Murein D,D-endopeptidase (murein4px4p) (periplasm) (MDDEP1pp)
   H2O + Two disacharide linked murein units, tetrapeptide corsslinked tetrapeptide (A2pm->D-ala) (middle of chain) -> Two linked disacharide tetrapeptide murein units (uncrosslinked, middle of chain)  (periplasm)
   Genes: WP_084537673.1

20. Murein lytic transglycosylase (murein4p4p) (periplasm) (MLTGY1pp)
   Two linked disacharide tetrapeptide murein units (uncrosslinked, middle of chain) -> 2 N-Acetyl-D-glucosamine(anhydrous)N-Acetylmuramyl-tetrapeptide  (periplasm)
   Genes: WP_023050859.1

21. Murein L,D-endopeptidase (murein5px3p) (periplasm) (MLDEP2pp)
   H2O + Two disacharide linked murein units, pentapeptide corsslinked tripeptide (A2pm->A2pm) (middle of chain) -> Two linked disacharide pentapeptide and tripeptide murein units (uncrosslinked, middle of chain)  (periplasm)
   Genes: WP_023050014.1 or WP_023050139.1 or WP_023051224.1 or WP_040407379.1

22. Murein lytic transglycosylase (murein4p3p) (periplasm) (MLTGY2pp)
   Two linked disacharide tetrapeptide and tripeptide murein units (uncrosslinked, middle of chain) -> N-Acetyl-D-glucosamine(anhydrous)N-Acetylmuramyl-tripeptide + N-Acetyl-D-glucosamine(anhydrous)N-Acetylmuramyl-tetrapeptide  (periplasm)
   Genes: WP_023050859.1

23. GlcNAc-anhMurNAc tripeptide transport in via proton symport (periplasm) (AGM3Pt2pp)
   N-Acetyl-D-glucosamine(anhydrous)N-Acetylmuramyl-tripeptide [periplasm] + H+ [periplasm] -> N-Acetyl-D-glucosamine(anhydrous)N-Acetylmuramyl-tripeptide [cytosol] + H+ [cytosol]